Microbial metabolism in diverse environments - Enterobacter sp. SGAir0187 (part 1 of 2)
KEGG pathway lni01120
Organism: Enterobacter sp. SGAir0187 (Prokaryotes > Bacteria > Enterobacteria > Enterobacter)
Genes are placed on KEGG's reference pathway by orthology. The organism may not use every step.
Class: Pathway map

Pentose phosphate pathway (Pentose phosphate cycle) (module M00004, complete in this genome):
Step 1: beta-D-Glucose 6-phosphate <=> D-Glucono-1,5-lactone 6-phosphate. beta-D-Glucose 6-phosphate + NADP+ <=> D-Glucono-1,5-lactone 6-phosphate + NADPH + H+ (R02736, EC 1.1.1.363, 1.1.1.49). Catalysed by glucose-6-phosphate 1-dehydrogenase: zwf (CWR52_21530). Alternatively: beta-D-Glucose 6-phosphate + NAD+ <=> D-Glucono-1,5-lactone 6-phosphate + NADH + H+ (R10907, EC 1.1.1.363). Catalysed by glucose-6-phosphate 1-dehydrogenase: zwf.
Step 2: D-Glucono-1,5-lactone 6-phosphate <=> 6-Phospho-D-gluconate. D-Glucono-1,5-lactone 6-phosphate + H2O <=> 6-Phospho-D-gluconate (R02035, EC 3.1.1.31). Catalysed by 6-phosphogluconolactonase: CWR52_05640, CWR52_09840.
Step 3: 6-Phospho-D-gluconate <=> D-Ribulose 5-phosphate. 6-Phospho-D-gluconate + NADP+ <=> D-Ribulose 5-phosphate + CO2 + NADPH + H+ (R01528, EC 1.1.1.44). Catalysed by 6-phosphogluconate dehydrogenase: gndA (CWR52_20505). Alternatively: 6-Phospho-D-gluconate + NAD+ <=> D-Ribulose 5-phosphate + CO2 + NADH + H+ (R10221, EC 1.1.1.343). Catalysed by 6-phosphogluconate dehydrogenase: gndA.
Step 4: D-Ribulose 5-phosphate <=> D-Xylulose 5-phosphate (R01529, EC 5.1.3.1). Catalysed by ribulose-phosphate 3-epimerase: CWR52_14250.
Step 5: From the product of step 3: D-Ribulose 5-phosphate <=> D-Ribose 5-phosphate. D-Ribose 5-phosphate <=> D-Ribulose 5-phosphate (R01056, EC 5.3.1.6). Catalysed by ribose 5-phosphate isomerase A: CWR52_16615.
Step 6: D-Ribose 5-phosphate + D-Xylulose 5-phosphate <=> Sedoheptulose 7-phosphate + D-Glyceraldehyde 3-phosphate. Sedoheptulose 7-phosphate + D-Glyceraldehyde 3-phosphate <=> D-Ribose 5-phosphate + D-Xylulose 5-phosphate (R01641, EC 2.2.1.1). Catalysed by transketolase: tkt (CWR52_16575), CWR52_17770, CWR52_17775, tkt (CWR52_18855), CWR52_19490, CWR52_19495.
Step 7: Sedoheptulose 7-phosphate + D-Glyceraldehyde 3-phosphate <=> D-Erythrose 4-phosphate + D-Fructose 6-phosphate (R08575, EC 2.2.1.2). Catalysed by transaldolase: tal (CWR52_08880), tal (CWR52_18860).
Step 8: D-Erythrose 4-phosphate + D-Xylulose 5-phosphate <=> D-Fructose 6-phosphate + D-Glyceraldehyde 3-phosphate. D-Fructose 6-phosphate + D-Glyceraldehyde 3-phosphate <=> D-Erythrose 4-phosphate + D-Xylulose 5-phosphate (R01067, EC 2.2.1.1). Catalysed by transketolase: tkt, CWR52_17770, CWR52_17775, CWR52_19490, CWR52_19495.
Step 9: D-Fructose 6-phosphate <=> alpha-D-Glucose 6-phosphate. alpha-D-Glucose 6-phosphate <=> D-Fructose 6-phosphate (R13199, EC 5.3.1.9). Catalysed by glucose-6-phosphate isomerase: CWR52_11285.
Step 10: alpha-D-Glucose 6-phosphate <=> beta-D-Glucose 6-phosphate (R02739, EC 5.1.3.15, 5.3.1.9). Catalysed by glucose-6-phosphate 1-epimerase: CWR52_03290; glucose-6-phosphate isomerase: CWR52_11285.

Phenylacetate degradation, phenylaxetate => acetyl-CoA/succinyl-CoA (module M00878, complete in this genome):
Step 1: Phenylacetic acid <=> Phenylacetyl-CoA. ATP + Phenylacetic acid + CoA <=> AMP + Diphosphate + Phenylacetyl-CoA (R02539, EC 6.2.1.30). Catalysed by phenylacetate-CoA ligase: paaF (CWR52_01800).
Step 2: Phenylacetyl-CoA <=> 2-(1,2-Epoxy-1,2-dihydrophenyl)acetyl-CoA. Phenylacetyl-CoA + Oxygen + NADPH + H+ <=> 2-(1,2-Epoxy-1,2-dihydrophenyl)acetyl-CoA + H2O + NADP+ (R09838, EC 1.14.13.149). Catalysed by ring-1,2-phenylacetyl-CoA epoxidase subunit PaaA: CWR52_01850; ring-1,2-phenylacetyl-CoA epoxidase subunit PaaB: CWR52_01845; ring-1,2-phenylacetyl-CoA epoxidase subunit PaaC: paaI (CWR52_01840); ring-1,2-phenylacetyl-CoA epoxidase subunit PaaD: paaJ (CWR52_01835); ring-1,2-phenylacetyl-CoA epoxidase subunit PaaE: paaK (CWR52_01830).
Step 3: 2-(1,2-Epoxy-1,2-dihydrophenyl)acetyl-CoA <=> 2-Oxepin-2(3H)-ylideneacetyl-CoA (R09837, EC 5.3.3.18). Catalysed by 2-(1,2-epoxy-1,2-dihydrophenyl)acetyl-CoA isomerase: paaB (CWR52_01820).
Step 4: 2-Oxepin-2(3H)-ylideneacetyl-CoA <=> 3-Oxo-5,6-dehydrosuberyl-CoA semialdehyde. 2-Oxepin-2(3H)-ylideneacetyl-CoA + H2O <=> 3-Oxo-5,6-dehydrosuberyl-CoA semialdehyde (R09836, EC 3.3.2.12). Catalysed by oxepin-CoA hydrolase / 3-oxo-5,6-dehydrosuberyl-CoA semialdehyde dehydrogenase: paaZ (CWR52_01855).
Step 5: 3-Oxo-5,6-dehydrosuberyl-CoA semialdehyde <=> 3-Oxo-5,6-dehydrosuberyl-CoA. 3-Oxo-5,6-dehydrosuberyl-CoA semialdehyde + NADP+ + H2O <=> 3-Oxo-5,6-dehydrosuberyl-CoA + NADPH + H+ (R09820, EC 1.2.1.91). Catalysed by oxepin-CoA hydrolase / 3-oxo-5,6-dehydrosuberyl-CoA semialdehyde dehydrogenase: paaZ.
Step 6: 3-Oxo-5,6-dehydrosuberyl-CoA <=> 5-Carboxy-2-pentenoyl-CoA. 3-Oxo-5,6-dehydrosuberyl-CoA + CoA <=> 5-Carboxy-2-pentenoyl-CoA + Acetyl-CoA (R09839, EC 2.3.1.223). Catalysed by 3-oxo-5,6-didehydrosuberyl-CoA/3-oxoadipyl-CoA thiolase: pcaF (CWR52_01805); 2-(1,2-epoxy-1,2-dihydrophenyl)acetyl-CoA isomerase: paaB.
Step 7: 5-Carboxy-2-pentenoyl-CoA <=> (3S)-3-Hydroxyadipyl-CoA. 5-Carboxy-2-pentenoyl-CoA + H2O <=> (3S)-3-Hydroxyadipyl-CoA (R06942, EC 4.2.1.17). Catalysed by enoyl-CoA hydratase: CWR52_01825; 3-hydroxyacyl-CoA dehydrogenase / enoyl-CoA hydratase / 3-hydroxybutyryl-CoA epimerase: fadJ (CWR52_19290); 3-hydroxyacyl-CoA dehydrogenase / enoyl-CoA hydratase / 3-hydroxybutyryl-CoA epimerase / enoyl-CoA isomerase: fadB (CWR52_13690).
Step 8: (3S)-3-Hydroxyadipyl-CoA <=> 3-Oxoadipyl-CoA. (3S)-3-Hydroxyadipyl-CoA + NAD+ <=> 3-Oxoadipyl-CoA + NADH + H+ (R06941, EC 1.1.1.157, 1.1.1.35). Catalysed by 3-hydroxybutyryl-CoA dehydrogenase: paaC (CWR52_01815); 3-hydroxyacyl-CoA dehydrogenase / enoyl-CoA hydratase / 3-hydroxybutyryl-CoA epimerase: fadJ; 3-hydroxyacyl-CoA dehydrogenase / enoyl-CoA hydratase / 3-hydroxybutyryl-CoA epimerase / enoyl-CoA isomerase: fadB.
Step 9: 3-Oxoadipyl-CoA <=> Succinyl-CoA. Succinyl-CoA + Acetyl-CoA <=> CoA + 3-Oxoadipyl-CoA (R00829, EC 2.3.1.16, 2.3.1.174). Catalysed by acetyl-CoA acyltransferase: fadA (CWR52_13685), fadI (CWR52_19285); 3-oxo-5,6-didehydrosuberyl-CoA/3-oxoadipyl-CoA thiolase: pcaF.

Homoprotocatechuate degradation, homoprotocatechuate => 2-oxohept-3-enedioate (module M00533, complete in this genome):
Step 1: 3,4-Dihydroxyphenylacetate <=> 2-Hydroxy-5-carboxymethylmuconate semialdehyde. 3,4-Dihydroxyphenylacetate + Oxygen <=> 2-Hydroxy-5-carboxymethylmuconate semialdehyde (R03303, EC 1.13.11.15). Catalysed by 3,4-dihydroxyphenylacetate 2,3-dioxygenase: hpaD (CWR52_09215).
Step 2: 2-Hydroxy-5-carboxymethylmuconate semialdehyde <=> 5-Carboxymethyl-2-hydroxymuconate. 2-Hydroxy-5-carboxymethylmuconate semialdehyde + NAD+ + H2O <=> 5-Carboxymethyl-2-hydroxymuconate + NADH + H+ (R04418, EC 1.2.1.60). Catalysed by 5-carboxymethyl-2-hydroxymuconic-semialdehyde dehydrogenase: hpaE (CWR52_09210).
Step 3: 5-Carboxymethyl-2-hydroxymuconate <=> 5-Carboxy-2-oxohept-3-enedioate (R04379, EC 5.3.3.10). Catalysed by 5-carboxymethyl-2-hydroxymuconate isomerase: CWR52_09220.
Step 4: 5-Carboxy-2-oxohept-3-enedioate <=> 2-Hydroxyhepta-2,4-dienedioate. 5-Carboxy-2-oxohept-3-enedioate <=> 2-Hydroxyhepta-2,4-dienedioate + CO2 (R04380, EC 4.1.1.68). Catalysed by 5-oxopent-3-ene-1,2,5-tricarboxylate decarboxylase / 2-hydroxyhepta-2,4-diene-1,7-dioate isomerase: CWR52_09205.
Step 5: 2-Hydroxyhepta-2,4-dienedioate <=> 2-Oxohept-3-enedioate. 2-Oxohept-3-enedioate <=> 2-Hydroxyhepta-2,4-dienedioate (R04134, EC 5.3.3.-). Catalysed by 5-oxopent-3-ene-1,2,5-tricarboxylate decarboxylase / 2-hydroxyhepta-2,4-diene-1,7-dioate isomerase: CWR52_09205.

Ascorbate degradation, ascorbate => D-xylulose-5P (module M00550, complete in this genome):
Step 1: Ascorbate <=> L-Ascorbate 6-phosphate. Protein N(pi)-phospho-L-histidine + Ascorbate <=> Protein histidine + L-Ascorbate 6-phosphate (R07671, EC 2.7.1.194). Catalysed by ascorbate PTS system EIIA or EIIAB component: CWR52_10320, CWR52_19475; ascorbate PTS system EIIB component: CWR52_10325, CWR52_19480; ascorbate PTS system EIIC component: CWR52_10330, CWR52_19485.
Step 2: L-Ascorbate 6-phosphate <=> 3-Dehydro-L-gulonate 6-phosphate. L-Ascorbate 6-phosphate + H2O <=> 3-Dehydro-L-gulonate 6-phosphate (R07677, EC 3.1.1.-). Catalysed by L-ascorbate 6-phosphate lactonase: CWR52_10335.
Step 3: 3-Dehydro-L-gulonate 6-phosphate <=> L-Xylulose 5-phosphate. 3-Dehydro-L-gulonate 6-phosphate + H+ <=> L-Xylulose 5-phosphate + CO2 (R07125, EC 4.1.1.85). Catalysed by 3-dehydro-L-gulonate-6-phosphate decarboxylase: CWR52_10315, ulaD (CWR52_11780).
Step 4: L-Xylulose 5-phosphate <=> L-Ribulose 5-phosphate. L-Ribulose 5-phosphate <=> L-Xylulose 5-phosphate (R03244, EC 5.1.3.22). Catalysed by L-ribulose-5-phosphate 3-epimerase: CWR52_10310, CWR52_11785.
Step 5: L-Ribulose 5-phosphate <=> D-Xylulose 5-phosphate (R05850, EC 5.1.3.4). Catalysed by L-ribulose-5-phosphate 4-epimerase: araD (CWR52_08715), CWR52_10305, araD (CWR52_11790).

Galacturonate degradation, bacteria, galacturonate => pyruvate + glyceraldehyde-3P (module M00631, complete in this genome):
Step 1: D-Galacturonate <=> D-Tagaturonate (R01983, EC 5.3.1.12). Catalysed by glucuronate isomerase: CWR52_15620.
Step 2: D-Tagaturonate <=> D-Altronate. D-Altronate + NAD+ <=> D-Tagaturonate + NADH + H+ (R02555, EC 1.1.1.58). Catalysed by tagaturonate reductase: CWR52_01065.
Step 3: D-Altronate <=> 2-Dehydro-3-deoxy-D-gluconate. D-Altronate <=> 2-Dehydro-3-deoxy-D-gluconate + H2O (R01540, EC 4.2.1.7). Catalysed by altronate hydrolase: CWR52_15625.
Step 4: 2-Dehydro-3-deoxy-D-gluconate <=> 2-Dehydro-3-deoxy-6-phospho-D-gluconate. ATP + 2-Dehydro-3-deoxy-D-gluconate <=> ADP + 2-Dehydro-3-deoxy-6-phospho-D-gluconate (R01541, EC 2.7.1.45). Catalysed by 2-dehydro-3-deoxygluconokinase: CWR52_11620, CWR52_13825.
Step 5: 2-Dehydro-3-deoxy-6-phospho-D-gluconate <=> Pyruvate + D-Glyceraldehyde 3-phosphate. 2-Dehydro-3-deoxy-6-phospho-D-gluconate <=> D-Glyceraldehyde 3-phosphate + Pyruvate (R05605, EC 4.1.2.14). Catalysed by 2-dehydro-3-deoxyphosphogluconate aldolase / (4S)-4-hydroxy-2-oxoglutarate aldolase: eda (CWR52_21540).

Assimilatory sulfate reduction, sulfate => H2S (module M00176, complete in this genome):
Step 1: Sulfate <=> Adenylyl sulfate. ATP + Sulfate <=> Diphosphate + Adenylyl sulfate (R00529, EC 2.7.7.4). Catalysed by sulfate adenylyltransferase subunit 1: cysN (CWR52_17225); sulfate adenylyltransferase subunit 2: cysD (CWR52_17220).
Step 2: Adenylyl sulfate <=> 3'-Phosphoadenylyl sulfate. ATP + Adenylyl sulfate <=> ADP + 3'-Phosphoadenylyl sulfate (R00509, EC 2.7.1.25). Catalysed by adenylylsulfate kinase: cysC (CWR52_17230).
Step 3: 3'-Phosphoadenylyl sulfate <=> Sulfite. Thioredoxin + 3'-Phosphoadenylyl sulfate <=> Thioredoxin disulfide + Sulfite + Adenosine 3',5'-bisphosphate (R02021, EC 1.8.4.8). Catalysed by phosphoadenosine phosphosulfate reductase: cysH (CWR52_17205).
Step 4: Sulfite <=> Hydrogen sulfide. Hydrogen sulfide + 3 NADP+ + 3 H2O <=> Sulfite + 3 NADPH + 3 H+ (R00858, EC 1.8.1.2). Catalysed by sulfite reductase (NADPH) flavoprotein alpha-component: CWR52_17195; sulfite reductase (NADPH) hemoprotein beta-component: cysI (CWR52_17200).

Assimilatory nitrate reduction, nitrate => ammonia (module M00531, complete in this genome):
Step 1: Nitrate <=> Nitrite. Nitrite + Acceptor + H2O <=> Nitrate + Reduced acceptor (R00798, EC 1.7.99.-). Catalysed by nitrate reductase / nitrite oxidoreductase, alpha subunit: CWR52_00550, CWR52_22230; nitrate reductase / nitrite oxidoreductase, beta subunit: narH (CWR52_00545), narH (CWR52_22235); assimilatory nitrate reductase catalytic subunit: CWR52_22205; nitrate reductase gamma subunit: narI (CWR52_00535), narI (CWR52_22245).
Step 2: Nitrite <=> Ammonia. Ammonia + 3 NAD+ + 2 H2O <=> Nitrite + 3 NADH + 3 H+ (R00787, EC 1.7.1.15, 1.7.1.4). Catalysed by nitrite reductase [NAD(P)H]: nirD (CWR52_22200); nitrite reductase (NADH) large subunit: CWR52_14280; nitrite reductase (NADH) small subunit: nirD (CWR52_14275). Alternatively: Ammonia + 3 NADP+ + 2 H2O <=> Nitrite + 3 NADPH + 3 H+ (R00789, EC 1.7.1.4). Catalysed by nitrite reductase [NAD(P)H]: nirD.

Phosphate acetyltransferase-acetate kinase pathway, acetyl-CoA => acetate (module M00579, complete in this genome):
Step 1: Acetyl-CoA <=> Acetyl phosphate. Acetyl-CoA + Orthophosphate <=> CoA + Acetyl phosphate (R00230, EC 2.3.1.8). Catalysed by phosphate acetyltransferase: CWR52_19500.
Step 2: Acetyl phosphate <=> Acetate. ATP + Acetate <=> ADP + Acetyl phosphate (R00315, EC 2.7.2.1). Catalysed by acetate kinase: CWR52_19505.

CAM (Crassulacean acid metabolism), dark (module M00168, complete in this genome):
Step 1: Phosphoenolpyruvate + CO2 <=> Oxaloacetate. Orthophosphate + Oxaloacetate <=> H2O + Phosphoenolpyruvate + CO2 (R00345, EC 4.1.1.31). Catalysed by phosphoenolpyruvate carboxylase: CWR52_13215.
Step 2: Oxaloacetate <=> (S)-Malate. (S)-Malate + NAD+ <=> Oxaloacetate + NADH + H+ (R00342, EC 1.1.1.37). Catalysed by malate dehydrogenase: CWR52_14935.

Reductive citrate cycle (Arnon-Buchanan cycle) (module M00173, partly present):
Step 1: Acetyl-CoA <=> Pyruvate. 2 Reduced ferredoxin + Acetyl-CoA + CO2 + 2 H+ <=> 2 Oxidized ferredoxin + Pyruvate + CoA (R01196, EC 1.2.7.1). Catalysed by pyruvate-ferredoxin/flavodoxin oxidoreductase: nifJ (CWR52_00195). Alternatively: Pyruvate + CoA + Oxidized flavodoxin <=> Acetyl-CoA + CO2 + Reduced flavodoxin (R10866, EC 1.2.8.1). Catalysed by pyruvate-ferredoxin/flavodoxin oxidoreductase: nifJ.
Step 2: Pyruvate <=> Phosphoenolpyruvate. ATP + Pyruvate + H2O <=> AMP + Phosphoenolpyruvate + Orthophosphate (R00199, EC 2.7.9.2). Catalysed by pyruvate, water dikinase: CWR52_02900.
Step 3: Phosphoenolpyruvate <=> Oxaloacetate. Reaction R00345 (CWR52_13215), as in step 1 of module M00168.
Step 4: Oxaloacetate <=> (S)-Malate. Reaction R00342 (CWR52_14935), as in step 2 of module M00168.
Step 5: (S)-Malate <=> Fumarate. (S)-Malate <=> Fumarate + H2O (R01082, EC 4.2.1.2). Catalysed by fumarate hydratase D: fumD (CWR52_02660); fumarate hydratase, class I: CWR52_02355, CWR52_20835; fumarate hydratase, class II: fumC (CWR52_02350).
Step 6: Fumarate <=> Succinate. Quinone + Succinate <=> Hydroquinone + Fumarate (R02164, EC 1.3.5.1). Catalysed by succinate dehydrogenase flavoprotein subunit: CWR52_05860; succinate dehydrogenase iron-sulfur subunit: CWR52_05855; succinate dehydrogenase cytochrome b subunit: CWR52_05870; succinate dehydrogenase membrane anchor subunit: CWR52_05865; succinate dehydrogenase flavoprotein subunit: CWR52_10495; succinate dehydrogenase iron-sulfur subunit: CWR52_10500; succinate dehydrogenase subunit C: frdC (CWR52_10505); succinate dehydrogenase subunit D: frdD (CWR52_10510). Alternatively: Succinate + NAD+ <=> Fumarate + NADH + H+ (R00402, EC 1.3.1.6). Catalysed by fumarate reductase (NADH): CWR52_20845.
Step 7: Succinate <=> Succinyl-CoA. ATP + Succinate + CoA <=> ADP + Orthophosphate + Succinyl-CoA (R00405, EC 6.2.1.5). Catalysed by succinyl-CoA synthetase alpha subunit: sucD (CWR52_05835); succinyl-CoA synthetase beta subunit: CWR52_05840.
Step 8: Succinyl-CoA <=> 2-Oxoglutarate. Reaction R01197. No gene is listed for this step.
Step 9: 2-Oxoglutarate <=> Isocitrate. Isocitrate + NADP+ <=> 2-Oxoglutarate + CO2 + NADPH + H+ (R00267, EC 1.1.1.42). Catalysed by isocitrate dehydrogenase: CWR52_03395.
Step 10: Isocitrate <=> cis-Aconitate. Isocitrate <=> cis-Aconitate + H2O (R01900, EC 4.2.1.3). Catalysed by aconitate hydratase: acnA (CWR52_22540); aconitate hydratase 2 / 2-methylisocitrate dehydratase: acnB (CWR52_00525), acnB (CWR52_08405).
Step 11: cis-Aconitate <=> Citrate. Citrate <=> cis-Aconitate + H2O (R01325, EC 4.2.1.3). Catalysed by aconitate hydratase: acnA; aconitate hydratase 2 / 2-methylisocitrate dehydratase: acnB.
Step 12: Citrate <=> (3S)-Citryl-CoA. Reaction R01322. No gene is listed for this step.
Step 13: (3S)-Citryl-CoA <=> Oxaloacetate + Acetyl-CoA. Reaction R00354. No gene is listed for this step.

Reductive pentose phosphate cycle (Calvin cycle) (module M00165, partly present):
Step 1: CO2 + D-Ribulose 1,5-bisphosphate <=> 3-Phospho-D-glycerate. Reaction R00024. No gene is listed for this step.
Step 2: 3-Phospho-D-glycerate <=> 3-Phospho-D-glyceroyl phosphate. ATP + 3-Phospho-D-glycerate <=> ADP + 3-Phospho-D-glyceroyl phosphate (R01512, EC 2.7.2.3). Catalysed by phosphoglycerate kinase: CWR52_16585.
Step 3: 3-Phospho-D-glyceroyl phosphate <=> D-Glyceraldehyde 3-phosphate. D-Glyceraldehyde 3-phosphate + Orthophosphate + NAD+ <=> 3-Phospho-D-glyceroyl phosphate + NADH + H+ (R01061, EC 1.2.1.12). Catalysed by glyceraldehyde 3-phosphate dehydrogenase (phosphorylating): gap (CWR52_01505), CWR52_03285, gap (CWR52_21900).
Step 4: D-Glyceraldehyde 3-phosphate <=> Glycerone phosphate (R01015, EC 5.3.1.1). Catalysed by triosephosphate isomerase (TIM): CWR52_13055.
Step 5: D-Glyceraldehyde 3-phosphate + Glycerone phosphate <=> D-Fructose 1,6-bisphosphate. D-Fructose 1,6-bisphosphate <=> Glycerone phosphate + D-Glyceraldehyde 3-phosphate (R01068, EC 4.1.2.13). Catalysed by fructose-bisphosphate aldolase, class II: CWR52_10790, CWR52_16590; fructose-bisphosphate aldolase, class I: CWR52_20255.
Step 6: D-Fructose 1,6-bisphosphate <=> D-Fructose 6-phosphate. D-Fructose 1,6-bisphosphate + H2O <=> D-Fructose 6-phosphate + Orthophosphate (R00762, EC 3.1.3.11). Catalysed by fructose-1,6-bisphosphatase II: glpX (CWR52_13075); fructose-1,6-bisphosphatase I: CWR52_09910.
Step 7: D-Fructose 6-phosphate + D-Glyceraldehyde 3-phosphate <=> D-Erythrose 4-phosphate + D-Xylulose 5-phosphate. Reaction R01067 (tkt, CWR52_17770, CWR52_17775, CWR52_19490, CWR52_19495), as in step 8 of module M00004.
Step 8: D-Erythrose 4-phosphate + Glycerone phosphate <=> Sedoheptulose 1,7-bisphosphate. Sedoheptulose 1,7-bisphosphate <=> Glycerone phosphate + D-Erythrose 4-phosphate (R01829, EC 4.1.2.13). Catalysed by fructose-bisphosphate aldolase, class II: CWR52_10790, CWR52_16590; fructose-bisphosphate aldolase, class I: CWR52_20255.
Step 9: From the product of step 7: D-Erythrose 4-phosphate + D-Fructose 6-phosphate <=> Sedoheptulose 7-phosphate + D-Glyceraldehyde 3-phosphate. Reaction R08575 (tal), as in step 7 of module M00004.
Step 10: From the product of step 8: Sedoheptulose 1,7-bisphosphate <=> Sedoheptulose 7-phosphate. Reaction R01845. No gene is listed for this step.
Step 11: Sedoheptulose 7-phosphate + D-Glyceraldehyde 3-phosphate <=> D-Ribose 5-phosphate + D-Xylulose 5-phosphate. Reaction R01641 (tkt, CWR52_17770, CWR52_17775, CWR52_19490, CWR52_19495), as in step 6 of module M00004.
Step 12: D-Ribose 5-phosphate <=> D-Ribulose 5-phosphate. Reaction R01056 (CWR52_16615), as in step 5 of module M00004.
Step 13: From the product of step 11: D-Xylulose 5-phosphate <=> D-Ribulose 5-phosphate. Reaction R01529 (CWR52_14250), as in step 4 of module M00004.
Step 14: D-Ribulose 5-phosphate <=> D-Ribulose 1,5-bisphosphate. ATP + D-Ribulose 5-phosphate <=> ADP + D-Ribulose 1,5-bisphosphate (R01523, EC 2.7.1.19). Catalysed by phosphoribulokinase: CWR52_14330.

Methylcitrate cycle (module M00982, partly present):
Step 1: Oxaloacetate + Propanoyl-CoA <=> 2-Methylcitrate. Reaction R00931. No gene is listed for this step.
Step 2: 2-Methylcitrate <=> 2-Methyl-trans-aconitate. Reaction R11263. No gene is listed for this step.
Step 3: 2-Methyl-trans-aconitate <=> (Z)-But-2-ene-1,2,3-tricarboxylate. Reaction R11264. No gene is listed for this step.
Step 4: (Z)-But-2-ene-1,2,3-tricarboxylate <=> (2S,3R)-3-Hydroxybutane-1,2,3-tricarboxylate. (2S,3R)-3-Hydroxybutane-1,2,3-tricarboxylate <=> (Z)-But-2-ene-1,2,3-tricarboxylate + H2O (R04425, EC 4.2.1.99). Catalysed by aconitate hydratase 2 / 2-methylisocitrate dehydratase: acnB; aconitate hydratase A / 2-methylisocitrate dehydratase: acnA.
Step 5: (2S,3R)-3-Hydroxybutane-1,2,3-tricarboxylate <=> Succinate. (2S,3R)-3-Hydroxybutane-1,2,3-tricarboxylate <=> Pyruvate + Succinate (R00409, EC 4.1.3.30). Catalysed by isocitrate/methylisocitrate lyase: aceA (CWR52_11340).
Step 6: Succinate <=> Fumarate. Reaction R02164 (CWR52_05860, CWR52_05855, CWR52_05870, CWR52_05865, CWR52_10495, CWR52_10500, frdC, frdD), as in step 6 of module M00173.
Step 7: Fumarate <=> (S)-Malate. Reaction R01082 (fumD, CWR52_02355, CWR52_20835, fumC), as in step 5 of module M00173.
Step 8: (S)-Malate <=> Oxaloacetate. Reaction R00342 (CWR52_14935), as in step 2 of module M00168. Alternatively: (S)-Malate + Quinone <=> Oxaloacetate + Hydroquinone (R00361, EC 1.1.5.4). Catalysed by malate dehydrogenase (quinone): mqo (CWR52_19770).

Lysine degradation, bacteria, L-lysine => succinate (module M00956, partly present):
Step 1: L-Lysine <=> Cadaverine. L-Lysine <=> Cadaverine + CO2 (R00462, EC 4.1.1.18). Catalysed by lysine decarboxylase: CWR52_08040.
Step 2: Cadaverine <=> 5-Aminopentanal. Cadaverine + 2-Oxoglutarate <=> 5-Aminopentanal + L-Glutamate (R12214, EC 2.6.1.82). Catalysed by putrescine aminotransferase: ygjG (CWR52_15710).
Step 3: 5-Aminopentanal <=> 5-Aminopentanoate. 5-Aminopentanal + NAD+ + H2O <=> 5-Aminopentanoate + NADH + H+ (R12215, EC 1.2.1.19). Catalysed by aminobutyraldehyde dehydrogenase: patD (CWR52_00270).
Step 4: 5-Aminopentanoate <=> 5-Oxopentanoate. Reaction R02274. No gene is listed for this step.
Step 5: 5-Oxopentanoate <=> Glutarate. 5-Oxopentanoate + NAD+ + H2O <=> Glutarate + NADH + H+ (R02401, EC 1.2.1.20). Catalysed by succinate-semialdehyde dehydrogenase / glutarate-semialdehyde dehydrogenase: CWR52_09290, CWR52_14910.
Step 6: Glutarate + 2-Oxoglutarate <=> (S)-2-Hydroxyglutarate + Succinate. Reaction R12216. No gene is listed for this step.
Step 7: (S)-2-Hydroxyglutarate <=> 2-Oxoglutarate. Reaction R12217. No gene is listed for this step.

Ectoine biosynthesis, aspartate => ectoine (module M00033, partly present):
Step 1: L-Aspartate <=> 4-Phospho-L-aspartate. ATP + L-Aspartate <=> ADP + 4-Phospho-L-aspartate (R00480, EC 2.7.2.4). Catalysed by aspartate kinase: lysC (CWR52_11290); bifunctional aspartokinase / homoserine dehydrogenase 1: CWR52_08915; bifunctional aspartokinase / homoserine dehydrogenase 2: CWR52_13155.
Step 2: 4-Phospho-L-aspartate <=> L-Aspartate 4-semialdehyde. L-Aspartate 4-semialdehyde + Orthophosphate + NADP+ <=> 4-Phospho-L-aspartate + NADPH + H+ (R02291, EC 1.2.1.11). Catalysed by aspartate-semialdehyde dehydrogenase: asd (CWR52_14040).
Step 3: L-Aspartate 4-semialdehyde <=> L-2,4-Diaminobutanoate. L-Glutamate + L-Aspartate 4-semialdehyde <=> 2-Oxoglutarate + L-2,4-Diaminobutanoate (R06977, EC 2.6.1.76). Catalysed by diaminobutyrate-2-oxoglutarate transaminase: CWR52_20195.
Step 4: L-2,4-Diaminobutanoate <=> N(gamma)-Acetyldiaminobutyrate. Reaction R06978. No gene is listed for this step.
Step 5: N(gamma)-Acetyldiaminobutyrate <=> Ectoine. Reaction R06979. No gene is listed for this step.

Further reactions:
Acetyl-CoA <=> Malonyl-CoA. ATP + Acetyl-CoA + HCO3- <=> ADP + Orthophosphate + Malonyl-CoA (R00742, EC 6.4.1.2). Catalysed by acetyl-CoA carboxylase, biotin carboxylase subunit: accC (CWR52_14810); acetyl-CoA carboxylase carboxyl transferase subunit alpha: accA (CWR52_08045); acetyl-CoA carboxylase carboxyl transferase subunit beta: accD (CWR52_19380); acetyl-CoA carboxylase biotin carboxyl carrier protein: CWR52_14815.
3-Hydroxypropionyl-CoA <=> Propenoyl-CoA. 3-Hydroxypropionyl-CoA <=> Propenoyl-CoA + H2O (R03045, EC 4.2.1.17). Catalysed by enoyl-CoA hydratase: CWR52_01825; 3-hydroxyacyl-CoA dehydrogenase / enoyl-CoA hydratase / 3-hydroxybutyryl-CoA epimerase: fadJ; 3-hydroxyacyl-CoA dehydrogenase / enoyl-CoA hydratase / 3-hydroxybutyryl-CoA epimerase / enoyl-CoA isomerase: fadB.
Propenoyl-CoA <=> Propanoyl-CoA. Propanoyl-CoA + NADP+ <=> Propenoyl-CoA + NADPH + H+ (R00919, EC 1.3.1.-). Catalysed by acrylyl-CoA reductase (NADPH): CWR52_14835, CWR52_23000.
Crotonoyl-CoA <=> (S)-3-Hydroxybutanoyl-CoA. (S)-3-Hydroxybutanoyl-CoA <=> Crotonoyl-CoA + H2O (R03026, EC 4.2.1.17). Catalysed by enoyl-CoA hydratase: CWR52_01825; 3-hydroxyacyl-CoA dehydrogenase / enoyl-CoA hydratase / 3-hydroxybutyryl-CoA epimerase: fadJ; 3-hydroxyacyl-CoA dehydrogenase / enoyl-CoA hydratase / 3-hydroxybutyryl-CoA epimerase / enoyl-CoA isomerase: fadB.
(S)-3-Hydroxybutanoyl-CoA <=> Acetoacetyl-CoA. (S)-3-Hydroxybutanoyl-CoA + NAD+ <=> Acetoacetyl-CoA + NADH + H+ (R01975, EC 1.1.1.35). Catalysed by 3-hydroxyacyl-CoA dehydrogenase / enoyl-CoA hydratase / 3-hydroxybutyryl-CoA epimerase: fadJ; 3-hydroxyacyl-CoA dehydrogenase / enoyl-CoA hydratase / 3-hydroxybutyryl-CoA epimerase / enoyl-CoA isomerase: fadB.
Acetoacetyl-CoA <=> Acetyl-CoA. 2 Acetyl-CoA <=> CoA + Acetoacetyl-CoA (R00238, EC 2.3.1.16, 2.3.1.9). Catalysed by acetyl-CoA C-acetyltransferase: CWR52_02960, CWR52_16855; acetyl-CoA acyltransferase: fadA, fadI.
2-Hydroxymuconate <=> gamma-Oxalocrotonate (R03966, EC 5.3.2.6). Catalysed by 4-oxalocrotonate tautomerase: pptA (CWR52_00415).
Acetaldehyde <=> Acetyl-CoA. Acetaldehyde + CoA + NAD+ <=> Acetyl-CoA + NADH + H+ (R00228, EC 1.2.1.10). Catalysed by acetaldehyde dehydrogenase / alcohol dehydrogenase: CWR52_22305.
2-Hydroxy-5-methyl-cis,cis-muconate <=> 2-Oxo-5-methyl-cis-muconate (R05389, EC 5.3.2.6). Catalysed by 4-oxalocrotonate tautomerase: pptA.
Oxaloacetate + Acetyl-CoA <=> Citrate. Citrate + CoA <=> Acetyl-CoA + H2O + Oxaloacetate (R00351, EC 2.3.3.1). Catalysed by citrate synthase: CWR52_05885.
Isocitrate <=> Oxalosuccinate. Isocitrate + NADP+ <=> Oxalosuccinate + NADPH + H+ (R01899, EC 1.1.1.42). Catalysed by isocitrate dehydrogenase: CWR52_03395.
Oxalosuccinate <=> 2-Oxoglutarate. Oxalosuccinate <=> 2-Oxoglutarate + CO2 (R00268, EC 1.1.1.42). Catalysed by isocitrate dehydrogenase: CWR52_03395.
2-Oxoglutarate <=> L-Glutamate. L-Glutamate + NADP+ + H2O <=> 2-Oxoglutarate + Ammonia + NADPH + H+ (R00248, EC 1.4.1.13, 1.4.1.4). Catalysed by glutamate dehydrogenase (NADP+): CWR52_03230; glutamate synthase (NADPH) large chain: CWR52_15025; glutamate synthase (NADPH) small chain: CWR52_15020.
L-Lysine <=> D-Lysine (R00460, EC 5.1.1.10). Catalysed by amino-acid racemase: CWR52_16880.
2-Oxoadipate <=> (R)-2-Hydroxyglutarate. 2-Oxoadipate + Oxygen <=> (R)-2-Hydroxyglutarate + CO2 (R13011, EC 1.13.11.93). Catalysed by 2-oxoadipate dioxygenase/decarboxylase: CWR52_01345.
(R)-2-Hydroxyglutarate <=> 2-Oxoglutarate (R13036, EC 1.1.-.-). Catalysed by (R)-2-hydroxyglutarate dehydrogenase: CWR52_02830.
Glycine <=> L-Serine. 5,10-Methylenetetrahydrofolate + Glycine + H2O <=> Tetrahydrofolate + L-Serine (R00945, EC 2.1.2.1). Catalysed by glycine hydroxymethyltransferase: CWR52_18315.
Hydroxypyruvate <=> D-Glycerate. D-Glycerate + NAD+ <=> Hydroxypyruvate + NADH + H+ (R01388, EC 1.1.1.81). Catalysed by glyoxylate/hydroxypyruvate/2-ketogluconate reductase: ghrB (CWR52_11630); glyoxylate/hydroxypyruvate reductase: ghrA (CWR52_03970).
D-Glycerate <=> 2-Phospho-D-glycerate. D-Glycerate + ATP <=> 2-Phospho-D-glycerate + ADP (R08572, EC 2.7.1.165). Catalysed by glycerate 2-kinase: CWR52_17130.
2-Phospho-D-glycerate <=> Phosphoenolpyruvate. 2-Phospho-D-glycerate <=> Phosphoenolpyruvate + H2O (R00658, EC 4.2.1.11). Catalysed by enolase 1/2/3: CWR52_17160.
Acetate <=> Acetyl-CoA. ATP + Acetate + CoA <=> AMP + Diphosphate + Acetyl-CoA (R00235, EC 6.2.1.1). Catalysed by acetyl-CoA synthetase: acs (CWR52_10835).
CO2 <=> Formate. CO2 + Hydrogen <=> Formate (R12754, EC 1.17.98.5). Catalysed by formate dehydrogenase (hydrogenase) / hydrogen-dependent carbon dioxide reductase: CWR52_02775, CWR52_10810.
10-Formyltetrahydrofolate <=> 5,10-Methenyltetrahydrofolate. 5,10-Methenyltetrahydrofolate + H2O <=> 10-Formyltetrahydrofolate + H+ (R01655, EC 3.5.4.9). Catalysed by methylenetetrahydrofolate dehydrogenase (NADP+) / methenyltetrahydrofolate cyclohydrolase: folD (CWR52_06825).
5,10-Methenyltetrahydrofolate <=> 5,10-Methylenetetrahydrofolate. 5,10-Methylenetetrahydrofolate + NADP+ <=> 5,10-Methenyltetrahydrofolate + NADPH (R01220, EC 1.5.1.5). Catalysed by methylenetetrahydrofolate dehydrogenase (NADP+) / methenyltetrahydrofolate cyclohydrolase: folD.
5,10-Methylenetetrahydrofolate <=> 5-Methyltetrahydrofolate. 5-Methyltetrahydrofolate + NAD+ <=> 5,10-Methylenetetrahydrofolate + NADH + H+ (R07168, EC 1.5.1.54). Catalysed by methylenetetrahydrofolate reductase (NADH): CWR52_13160.
(2R)-3-Sulfolactate <=> 3-Sulfopyruvate. (2R)-3-Sulfolactate + NAD+ <=> 3-Sulfopyruvate + NADH + H+ (R07136, EC 1.1.1.37). Catalysed by malate dehydrogenase: CWR52_14935.
3-Oxopropanoate <=> Acetyl-CoA. 3-Oxopropanoate + CoA + NAD+ <=> Acetyl-CoA + CO2 + NADH + H+ (R00705, EC 1.2.1.18, 1.2.1.27). Catalysed by malonate-semialdehyde dehydrogenase (acetylating) / methylmalonate-semialdehyde dehydrogenase: mmsA (CWR52_18620).
3-Oxopropanoate <=> Acetyl-CoA. 3-Oxopropanoate + CoA + NADP+ <=> Acetyl-CoA + CO2 + NADPH + H+ (R00706, EC 1.2.1.18). Catalysed by malonate-semialdehyde dehydrogenase (acetylating) / methylmalonate-semialdehyde dehydrogenase: mmsA.
D-Fructose 6-phosphate <=> D-Fructose 1,6-bisphosphate. ATP + D-Fructose 6-phosphate <=> ADP + D-Fructose 1,6-bisphosphate (R00756, EC 2.7.1.11). Catalysed by 6-phosphofructokinase 1: CWR52_13030; 6-phosphofructokinase 2: CWR52_03055.
6-Phospho-D-gluconate <=> 2-Dehydro-3-deoxy-6-phospho-D-gluconate. 6-Phospho-D-gluconate <=> 2-Dehydro-3-deoxy-6-phospho-D-gluconate + H2O (R02036, EC 4.2.1.12). Catalysed by phosphogluconate dehydratase: edd (CWR52_21535).
Oxaloacetate <=> Phosphoenolpyruvate. ATP + Oxaloacetate <=> ADP + Phosphoenolpyruvate + CO2 (R00341, EC 4.1.1.49). Catalysed by phosphoenolpyruvate carboxykinase (ATP): pckA (CWR52_14160).
(S)-Malate <=> Pyruvate + CO2. (S)-Malate + NADP+ <=> Pyruvate + CO2 + NADPH + H+ (R00216, EC 1.1.1.40). Catalysed by malate dehydrogenase (oxaloacetate-decarboxylating)(NADP+): CWR52_18865.
Nitrate <=> Nitrite. Nitrate + Hydroquinone <=> Nitrite + Quinone + H2O (R09497, EC 1.7.5.1). Catalysed by nitrate reductase / nitrite oxidoreductase, alpha subunit: CWR52_00550, CWR52_22230; nitrate reductase / nitrite oxidoreductase, beta subunit: narH; nitrate reductase gamma subunit: narI.
Acetaldehyde <=> Acetate. Acetaldehyde + NAD+ + H2O <=> Acetate + NADH + H+ (R00710, EC 1.2.1.3). Catalysed by aldehyde dehydrogenase (NAD+): CWR52_09385.
Acetaldehyde <=> Acetate. Acetaldehyde + NADP+ + H2O <=> Acetate + NADPH + H+ (R00711, EC 1.2.1.-). Catalysed by aldehyde dehydrogenase: CWR52_11830.
Glycolate <=> Glyoxylate. Glycolate + NADP+ <=> Glyoxylate + NADPH + H+ (R00465, EC 1.1.1.79). Catalysed by glyoxylate/hydroxypyruvate/2-ketogluconate reductase: ghrB; glyoxylate/hydroxypyruvate reductase: ghrA.
(S)-Malate <=> Glyoxylate. (S)-Malate + CoA <=> Acetyl-CoA + H2O + Glyoxylate (R00472, EC 2.3.3.9). Catalysed by malate synthase: CWR52_11345.
Pyruvate <=> Phosphoenolpyruvate. ATP + Pyruvate <=> ADP + Phosphoenolpyruvate (R00200, EC 2.7.1.40). Catalysed by pyruvate kinase: pykF (CWR52_02690), pyk (CWR52_21520).
Pyruvate <=> Acetyl-CoA. Pyruvate + CoA + NAD+ <=> Acetyl-CoA + CO2 + NADH + H+ (R00209, EC 1.2.1.104). Catalysed by pyruvate dehydrogenase E1 component: aceE (CWR52_08440); dihydrolipoyl dehydrogenase: lpdA (CWR52_08430); pyruvate dehydrogenase E2 component (dihydrolipoyllysine-residue acetyltransferase): CWR52_08435.
Pyruvate <=> Acetyl-CoA. Acetyl-CoA + Formate <=> CoA + Pyruvate (R00212, EC 2.3.1.54). Catalysed by formate C-acetyltransferase: pflB (CWR52_04760), pflB (CWR52_15520).
Pyruvate + Succinate semialdehyde <=> 2,4-Dihydroxyhept-2-enedioate. Succinate semialdehyde + Pyruvate <=> 2,4-Dihydroxyhept-2-enedioate (R01647, EC 4.1.2.52). Catalysed by 4-hydroxy-2-oxoheptanedioate aldolase: hpaI (CWR52_09230).
Succinate semialdehyde <=> Succinate. Succinate semialdehyde + NAD+ + H2O <=> Succinate + NADH + H+ (R00713, EC 1.2.1.16, 1.2.1.24). Catalysed by succinate-semialdehyde dehydrogenase / glutarate-semialdehyde dehydrogenase: CWR52_09290, CWR52_14910; succinate-semialdehyde dehydrogenase: CWR52_01100.
Succinate semialdehyde <=> Succinate. Succinate semialdehyde + NADP+ + H2O <=> Succinate + NADPH + H+ (R00714, EC 1.2.1.16, 1.2.1.79). Catalysed by succinate-semialdehyde dehydrogenase / glutarate-semialdehyde dehydrogenase: CWR52_09290, CWR52_14910; succinate-semialdehyde dehydrogenase: CWR52_01100.
